AGORA2 Fusobacterium nucleatum subsp animalis OT 420: Reactions with no subsystem
Organism: Fusobacterium nucleatum subsp animalis OT 420
8 reactions and 1 gene.

1. ATP synthase (four protons for one ATP), periplasmatic
   ADP [cytosol] + 4 proton [periplasm] + hydrogenphosphate [cytosol] → ATP [cytosol] + Water [cytosol] + 3 proton [cytosol]

2. NADH dehydrogenase (menaquinone-8 & 0 protons), EC 1.6.5.3
   proton + Menaquinone 8 + Nicotinamide adenine dinucleotide - reduced → Menaquinol 8 + Nicotinamide adenine dinucleotide  (cytosol)
   Genes: NG73_RS10595

3. NADH dehydrogenase (ubiquinone-8 ), EC 1.6.5.3
   proton + Nicotinamide adenine dinucleotide - reduced + Ubiquinone-8 → Nicotinamide adenine dinucleotide + Ubiquinol-8  (cytosol)
   Genes: NG73_RS10595

4. NADH dehydrogenase (ubiquinone-8 & 3.5 protons), periplasmatic
   4.5 proton [cytosol] + Nicotinamide adenine dinucleotide - reduced [cytosol] + Ubiquinone-8 [cytosol] → 3.5 proton [periplasm] + Nicotinamide adenine dinucleotide [cytosol] + Ubiquinol-8 [cytosol]

5. NADH dehydrogenase (menaquinone-8 & 2 protons), periplasmatic
   3 proton [cytosol] + Menaquinone 8 [cytosol] + Nicotinamide adenine dinucleotide - reduced [cytosol] → 2 proton [periplasm] + Menaquinol 8 [cytosol] + Nicotinamide adenine dinucleotide [cytosol]

6. NADH dehydrogenase (demethylmenaquinone-8 & 2.8 protons), periplasmatic
   2-Demethylmenaquinone 8 [cytosol] + 3.8 proton [cytosol] + Nicotinamide adenine dinucleotide - reduced [cytosol] → 2-Demethylmenaquinol 8 [cytosol] + 2.8 proton [periplasm] + Nicotinamide adenine dinucleotide [cytosol]

7. NADH dehydrogenase (demethylmenaquinone-8 & 0 protons), EC 1.6.5.3
   2-Demethylmenaquinone 8 + proton + Nicotinamide adenine dinucleotide - reduced → 2-Demethylmenaquinol 8 + Nicotinamide adenine dinucleotide  (cytosol)
   Genes: NG73_RS10595

8. bio1
   0.0079397 10-Formyltetrahydrofolate + 0.0079397 2-Demethylmenaquinone 8 + 0.0079397 5-Methyltetrahydrofolate + 0.0079397 acyl carrier protein + 0.0018061 Peptidoglycan polymer (n subunits) + 0.0079397 Adenosylcobalamin + 0.26756 L-alanine + 0.0079397 S-Adenosyl-L-methionine + 0.1934 L-arginine + 0.14833 L-asparagine + 0.14833 L-aspartate + 41.2914 ATP + 0.0079397 calcium(2+) + 0.0079397 Chloride + 0.0085871 cardiolipin (tetraoctadecanoyl, n-C18:0) + 0.0085871 cardiolipin (14-methyl-hexadecanoyl, anteiso-C17) + 0.0085871 cardiolipin (15-methyl-hexadecanoyl, iso-C17) + 0.0079397 Coenzyme A + 0.0079397 Co2+ + 0.025039 core oligosaccharide lipid A + 0.026124 CTP + 0.0079397 Cu2+ + 0.056954 L-cysteine + 0.019541 dATP + 0.0073382 dCTP + 0.0073382 dGTP + DNA replication + 0.019541 dTTP + 0.0079397 Flavin adenine dinucleotide oxidized + 0.0079397 Fe2+ + 0.0079397 Fe3+ + 0.261 L-glutamine + 0.261 L-glutamate + 0.40933 Glycine + 0.0079397 Reduced glutathione + 0.042403 GTP + 41.257 proton + 0.081948 L-histidine + 0.27043 L-isoleucine + 0.0079397 potassium + 0.02504 KDO(2)-lipid IV(A) with laurate + 0.34746 L-leucine + 0.3237 L-lysine + 0.1135 L-methionine + 0.0079397 magnesium + 0.0079397 Mn2+ + 0.0079397 Menaquinone 8 + 0.0079397 Nicotinamide adenine dinucleotide + 0.0079397 Nicotinamide adenine dinucleotide phosphate + 0.0085871 phosphatidylethanolamine (dioctadecanoyl, n-C18:0) + 0.0085871 Phosphatidylethanolamine (14-methyl-hexadecanoyl, anteiso-C17) + 0.0085871 Phosphatidylethanolamine (15-methyl-hexadecanoyl, iso-C17) + 0.0085871 Phosphatidylglycerol (dioctadecanoyl, n-C18:0) + 0.0085871 Phosphatidylglycerol (14-methyl-hexadecanoyl, anteiso-C17) + 0.0085871 Phosphatidylglycerol (15-methyl-hexadecanoyl, iso-C17) + 0.17619 L-phenylalanine + 0.0079397 Protoheme + 0.16103 L-proline + Protein biosynthesis + 0.0079397 Putrescine + 0.0079397 Pyridoxal 5-phosphate + 0.0079397 Ubiquinone-8 + 0.0079397 Riboflavin + RNA transcription + 0.21675 L-serine + 0.0079397 Siroheme + 0.0079397 sulfate + 0.0079397 Spermidine + 0.0079397 5,6,7,8-Tetrahydrofolate + 0.0079397 Thiamine diphosphate + 0.18684 L-threonine + 0.054496 L-tryptophan + 0.11104 L-tyrosine + 0.0018061 Undecaprenyl diphosphate + 0.028225 UTP + 0.30772 L-valine + 0.0079397 Zinc → 0.0072242 Peptidoglycan polymer (n-1 subunits) + 41.257 ADP + 0.0079397 apoprotein + Produced biomass + 0.0079397 Cobinamide + 0.0079397 5,6-Dimethylbenzimidazole + 45.354 Water + 41.2491 hydrogenphosphate + 0.18491 Diphosphate  (cytosol)